Aliivibrio_salmonicida_A_A32_bc76__testmultiplegenomes_RAST_fbamodel_SEED_model (TheMEMOLab/SalmonMicrobialGenomeAtlas_SMGA): Reactions with no subsystem (part 2 of 3)
Organism: Aliivibrio salmonicida
305 reactions and 259 genes.

- H+ + Myristoyl-ACP + 1-tetradecanoyl-sn-glycerol 3-phosphate => ACP + 1,2-ditetradecanoyl-sn-glycerol 3-phosphate in the cytosol_0. 1-tetradecanoyl-sn-glycerol 3-phosphate O-acyltransferase (n-C14:0) (EC 2.3.1.51), encoded by Aliivibrio_salmonicida_A_A32_bc76__testmultiplegenomes.RAST.CDS.906 or Aliivibrio_salmonicida_A_A32_bc76__testmultiplegenomes.RAST.CDS.905 or Aliivibrio_salmonicida_A_A32_bc76__testmultiplegenomes.RAST.CDS.386.
- CTP + 1,2-ditetradecanoyl-sn-glycerol 3-phosphate => PPi + H+ + CDP-1,2-ditetradecanoylglycerol in the cytosol_0. CDP-diacylglycerol synthetase (n-C14:0) (EC 2.7.7.41), encoded by Aliivibrio_salmonicida_A_A32_bc76__testmultiplegenomes.RAST.CDS.2244.
- L-Serine + CDP-1,2-ditetradecanoylglycerol => CMP + 2 H+ + phosphatidylserine ditetradecanoyl in the cytosol_0. Phosphatidylserine syntase (n-C14:0) (EC 2.7.8.8), encoded by Aliivibrio_salmonicida_A_A32_bc76__testmultiplegenomes.RAST.CDS.2686.
- 2 H+ + phosphatidylserine ditetradecanoyl => CO2 + phosphatidylethanolamine ditetradecanoyl in the cytosol_0. Phosphatidylserine decarboxylase (n-C14:0) (EC 4.1.1.65), encoded by Aliivibrio_salmonicida_A_A32_bc76__testmultiplegenomes.RAST.CDS.3635 or Aliivibrio_salmonicida_A_A32_bc76__testmultiplegenomes.RAST.CDS.3642 or Aliivibrio_salmonicida_A_A32_bc76__testmultiplegenomes.RAST.CDS.2600.
- Glycerol-3-phosphate + CDP-1,2-ditetradecanoylglycerol <=> CMP + Phosphatidylglycerophosphate ditetradecanoyl in the cytosol_0. Phosphatidylglycerol synthase (n-C14:0) (EC 2.7.8.5), encoded by Aliivibrio_salmonicida_A_A32_bc76__testmultiplegenomes.RAST.CDS.945.
- H2O + Phosphatidylglycerophosphate ditetradecanoyl => Phosphate + H+ + Phosphatidylglycerol ditetradecanoyl in the cytosol_0. phosphatidylglycerol phosphate phosphatase (n-C14:0) (EC 3.1.3.27), encoded by Aliivibrio_salmonicida_A_A32_bc76__testmultiplegenomes.RAST.CDS.713 or Aliivibrio_salmonicida_A_A32_bc76__testmultiplegenomes.RAST.CDS.1054.
- H2O + 1-tetradecanoyl-sn-glycerol 3-phosphate <=> H+ + Glycerol-3-phosphate + Myristic acid in the cytosol_0. Lysophospholipase L1 (2-acylglycerophosphotidate, n-C14:0) (periplasm) (EC 3.1.1.5), encoded by (Aliivibrio_salmonicida_A_A32_bc76__testmultiplegenomes.RAST.CDS.3943 or Aliivibrio_salmonicida_A_A32_bc76__testmultiplegenomes.RAST.CDS.3970) or (Aliivibrio_salmonicida_A_A32_bc76__testmultiplegenomes.RAST.CDS.1699 or Aliivibrio_salmonicida_A_A32_bc76__testmultiplegenomes.RAST.CDS.2739).
- Glycerol-3-phosphate + fa1coa => CoA + 1-isotetradecanoyl-sn-glycerol 3-phosphate in the cytosol_0. isotetradecanoyl-glycerol-3-phosphate O-acyltransferase (EC 2.3.1.15), encoded by Aliivibrio_salmonicida_A_A32_bc76__testmultiplegenomes.RAST.CDS.2702.
- Glycerol-3-phosphate + Myristoyl-CoA => CoA + 1-tetradecanoyl-sn-glycerol 3-phosphate in the cytosol_0. myristoyl-glycerol-3-phosphate O-acyltransferase (EC 2.3.1.15), encoded by Aliivibrio_salmonicida_A_A32_bc76__testmultiplegenomes.RAST.CDS.2702.
- 2 H+ + Glycerol-3-phosphate + Octadecenoyl-ACP => ACP + 1-octadec-11-enoyl-sn-glycerol 3-phosphate in the cytosol_0. glycerol-3-phosphate acyltransferase (C18:1) (EC 2.3.1.15), encoded by Aliivibrio_salmonicida_A_A32_bc76__testmultiplegenomes.RAST.CDS.2702.
- H+ + Octadecenoyl-ACP + 1-octadec-11-enoyl-sn-glycerol 3-phosphate => ACP + 1,2-dioctadec-11-enoyl-sn-glycerol 3-phosphate in the cytosol_0. 1-octadec-7-enoyl-sn-glycerol 3-phosphate O-acyltransferase (n-C18:1) (EC 2.3.1.51), encoded by Aliivibrio_salmonicida_A_A32_bc76__testmultiplegenomes.RAST.CDS.386 or Aliivibrio_salmonicida_A_A32_bc76__testmultiplegenomes.RAST.CDS.905 or Aliivibrio_salmonicida_A_A32_bc76__testmultiplegenomes.RAST.CDS.906.
- ATP + 1,2-Diacyl-sn-glycerol dioctadec-11-enoyl <=> ADP + 1,2-dioctadec-11-enoyl-sn-glycerol 3-phosphate in the cytosol_0. diacylglycerol kinase (n-C18:1) (EC 2.7.1.107), encoded by Aliivibrio_salmonicida_A_A32_bc76__testmultiplegenomes.RAST.CDS.410.
- CTP + 1,2-dioctadec-11-enoyl-sn-glycerol 3-phosphate => PPi + H+ + CDP-1,2-dioctadec-11-enoylglycerol in the cytosol_0. CDP-diacylglycerol synthetase (n-C18:1) (EC 2.7.7.41), encoded by Aliivibrio_salmonicida_A_A32_bc76__testmultiplegenomes.RAST.CDS.2244.
- L-Serine + CDP-1,2-dioctadec-11-enoylglycerol => CMP + 2 H+ + phosphatidylserine dioctadec-11-enoyl in the cytosol_0. Phosphatidylserine syntase (n-C18:1) (EC 2.7.8.8), encoded by Aliivibrio_salmonicida_A_A32_bc76__testmultiplegenomes.RAST.CDS.2686.
- 2 H+ + phosphatidylserine dioctadec-11-enoyl => CO2 + phosphatidylethanolamine dioctadec-11-enoyl in the cytosol_0. Phosphatidylserine decarboxylase (n-C18:1) (EC 4.1.1.65), encoded by Aliivibrio_salmonicida_A_A32_bc76__testmultiplegenomes.RAST.CDS.2600 or Aliivibrio_salmonicida_A_A32_bc76__testmultiplegenomes.RAST.CDS.3642 or Aliivibrio_salmonicida_A_A32_bc76__testmultiplegenomes.RAST.CDS.3635.
- Glycerol-3-phosphate + CDP-1,2-ditetradec-7-enoylglycerol <=> CMP + Phosphatidylglycerophosphate ditetradec-7-enoyl in the cytosol_0. Phosphatidylglycerol synthase (n-C14:1) (EC 2.7.8.5), encoded by Aliivibrio_salmonicida_A_A32_bc76__testmultiplegenomes.RAST.CDS.945.
- H2O + Phosphatidylglycerophosphate ditetradec-7-enoyl => Phosphate + H+ + Phosphatidylglycerol ditetradec-7-enoyl in the cytosol_0. phosphatidylglycerol phosphate phosphatase (n-C14:1) (EC 3.1.3.27), encoded by Aliivibrio_salmonicida_A_A32_bc76__testmultiplegenomes.RAST.CDS.713 or Aliivibrio_salmonicida_A_A32_bc76__testmultiplegenomes.RAST.CDS.1054.
- H2O + 2-tetradecanoyl-sn-glycerol 3-phosphate <=> 2 H+ + Glycerol-3-phosphate + Myristic acid in the cytosol_0. Lysophospholipase L2 (2-acylglycerophosphotidate, n-C14:0) (EC 3.1.1.5), encoded by (Aliivibrio_salmonicida_A_A32_bc76__testmultiplegenomes.RAST.CDS.3970 or Aliivibrio_salmonicida_A_A32_bc76__testmultiplegenomes.RAST.CDS.3943) or (Aliivibrio_salmonicida_A_A32_bc76__testmultiplegenomes.RAST.CDS.2739 or Aliivibrio_salmonicida_A_A32_bc76__testmultiplegenomes.RAST.CDS.1699).
- H2O + Glycerophosphoserine <=> L-Serine + H+ + Glycerol-3-phosphate in the cytosol_0. Glycerophosphodiester phosphodiesterase (Glycerophosphoserine) (EC 3.1.4.46), encoded by Aliivibrio_salmonicida_A_A32_bc76__testmultiplegenomes.RAST.CDS.3656.
- L-Serine + CDP-1,2-diisohexadecanoylglycerol => CMP + 2 H+ + Diisohexadecanoylphosphatidylserine in the cytosol_0. isohexadecanoyl-CDPdiacylglycerol-serine O-phosphatidyltransferase (EC 2.7.8.8), encoded by Aliivibrio_salmonicida_A_A32_bc76__testmultiplegenomes.RAST.CDS.2686.
- 2 H+ + Diisohexadecanoylphosphatidylserine => CO2 + Diisohexadecanoylphosphatidylethanolamine in the cytosol_0. isohexadecanoyl-phosphatidylserine decarboxylase (EC 4.1.1.65), encoded by Aliivibrio_salmonicida_A_A32_bc76__testmultiplegenomes.RAST.CDS.3635 or Aliivibrio_salmonicida_A_A32_bc76__testmultiplegenomes.RAST.CDS.3642 or Aliivibrio_salmonicida_A_A32_bc76__testmultiplegenomes.RAST.CDS.2600.
- L-Serine + CDP-1,2-diisotetradecanoylglycerol => CMP + 2 H+ + Diisotetradecanoylphosphatidylserine in the cytosol_0. isotetradecanoyl-CDPdiacylglycerol-serine O-phosphatidyltransferase (EC 2.7.8.8), encoded by Aliivibrio_salmonicida_A_A32_bc76__testmultiplegenomes.RAST.CDS.2686.
- 2 H+ + Diisotetradecanoylphosphatidylserine => CO2 + Diisotetradecanoylphosphatidylethanolamine in the cytosol_0. isotetradecanoyl-phosphatidylserine decarboxylase (EC 4.1.1.65), encoded by Aliivibrio_salmonicida_A_A32_bc76__testmultiplegenomes.RAST.CDS.3635 or Aliivibrio_salmonicida_A_A32_bc76__testmultiplegenomes.RAST.CDS.3642 or Aliivibrio_salmonicida_A_A32_bc76__testmultiplegenomes.RAST.CDS.2600.
- L-Serine + CDP-1,2-dihexadec-9-enoylglycerol => CMP + 2 H+ + phosphatidylserine dihexadec-9-enoyl in the cytosol_0. Phosphatidylserine syntase (n-C16:1) (EC 2.7.8.8), encoded by Aliivibrio_salmonicida_A_A32_bc76__testmultiplegenomes.RAST.CDS.2686.
- 2 H+ + phosphatidylserine dihexadec-9-enoyl => CO2 + phosphatidylethanolamine dihexadec-9enoyl in the cytosol_0. Phosphatidylserine decarboxylase (n-C16:1) (EC 4.1.1.65), encoded by Aliivibrio_salmonicida_A_A32_bc76__testmultiplegenomes.RAST.CDS.2600 or Aliivibrio_salmonicida_A_A32_bc76__testmultiplegenomes.RAST.CDS.3635 or Aliivibrio_salmonicida_A_A32_bc76__testmultiplegenomes.RAST.CDS.3642.
- L-Serine + CDP-1,2-dianteisopentadecanoylglycerol => CMP + 2 H+ + Dianteisopentadecanoylphosphatidylserine in the cytosol_0. anteisopentadecanoyl-CDPdiacylglycerol-serine O-phosphatidyltransferase (EC 2.7.8.8), encoded by Aliivibrio_salmonicida_A_A32_bc76__testmultiplegenomes.RAST.CDS.2686.
- 2 H+ + Dianteisopentadecanoylphosphatidylserine => CO2 + Dianteisopentadecanoylphosphatidylethanolamine in the cytosol_0. anteisopentadecanoyl-phosphatidylserine decarboxylase (EC 4.1.1.65), encoded by Aliivibrio_salmonicida_A_A32_bc76__testmultiplegenomes.RAST.CDS.3642 or Aliivibrio_salmonicida_A_A32_bc76__testmultiplegenomes.RAST.CDS.3635 or Aliivibrio_salmonicida_A_A32_bc76__testmultiplegenomes.RAST.CDS.2600.
- L-Serine + CDP-1,2-dianteisoheptadecanoylglycerol => CMP + 2 H+ + Dianteisoheptadecanoylphosphatidylserine in the cytosol_0. anteisoheptadecanoyl-CDPdiacylglycerol-serine O-phosphatidyltransferase (EC 2.7.8.8), encoded by Aliivibrio_salmonicida_A_A32_bc76__testmultiplegenomes.RAST.CDS.2686.
- 2 H+ + Dianteisoheptadecanoylphosphatidylserine => CO2 + Dianteisoheptadecanoylphosphatidylethanolamine in the cytosol_0. anteisoheptadecanoyl-phosphatidylserine decarboxylase (EC 4.1.1.65), encoded by Aliivibrio_salmonicida_A_A32_bc76__testmultiplegenomes.RAST.CDS.3642 or Aliivibrio_salmonicida_A_A32_bc76__testmultiplegenomes.RAST.CDS.3635 or Aliivibrio_salmonicida_A_A32_bc76__testmultiplegenomes.RAST.CDS.2600.
- L-Serine + CDP-1,2-dioctadecanoylglycerol => CMP + 2 H+ + phosphatidylserine dioctadecanoyl in the cytosol_0. Phosphatidylserine syntase (n-C18:0) (EC 2.7.8.8), encoded by Aliivibrio_salmonicida_A_A32_bc76__testmultiplegenomes.RAST.CDS.2686.
- 2 H+ + phosphatidylserine dioctadecanoyl => CO2 + phosphatidylethanolamine dioctadecanoyl in the cytosol_0. Phosphatidylserine decarboxylase (n-C18:0) (EC 4.1.1.65), encoded by Aliivibrio_salmonicida_A_A32_bc76__testmultiplegenomes.RAST.CDS.3642 or Aliivibrio_salmonicida_A_A32_bc76__testmultiplegenomes.RAST.CDS.3635 or Aliivibrio_salmonicida_A_A32_bc76__testmultiplegenomes.RAST.CDS.2600.
- L-Serine + CDP-1,2-didodecanoylglycerol => CMP + 2 H+ + phosphatidylserine didodecanoyl in the cytosol_0. Phosphatidylserine syntase (n-C12:0) (EC 2.7.8.8), encoded by Aliivibrio_salmonicida_A_A32_bc76__testmultiplegenomes.RAST.CDS.2686.
- 2 H+ + phosphatidylserine didodecanoyl => CO2 + phosphatidylethanolamine didodecanoyl in the cytosol_0. Phosphatidylserine decarboxylase (n-C12:0) (EC 4.1.1.65), encoded by Aliivibrio_salmonicida_A_A32_bc76__testmultiplegenomes.RAST.CDS.2600 or Aliivibrio_salmonicida_A_A32_bc76__testmultiplegenomes.RAST.CDS.3635 or Aliivibrio_salmonicida_A_A32_bc76__testmultiplegenomes.RAST.CDS.3642.
- L-Serine + CDP-1,2-diisopentadecanoylglycerol => CMP + 2 H+ + Diisopentadecanoylphosphatidylserine in the cytosol_0. isopentadecanoyl-CDPdiacylglycerol-serine O-phosphatidyltransferase (EC 2.7.8.8), encoded by Aliivibrio_salmonicida_A_A32_bc76__testmultiplegenomes.RAST.CDS.2686.
- 2 H+ + Diisopentadecanoylphosphatidylserine => CO2 + Diisopentadecanoylphosphatidylethanolamine in the cytosol_0. isopentadecanoyl-phosphatidylserine decarboxylase (EC 4.1.1.65), encoded by Aliivibrio_salmonicida_A_A32_bc76__testmultiplegenomes.RAST.CDS.2600 or Aliivibrio_salmonicida_A_A32_bc76__testmultiplegenomes.RAST.CDS.3635 or Aliivibrio_salmonicida_A_A32_bc76__testmultiplegenomes.RAST.CDS.3642.
- L-Serine + CDP-1,2-diisoheptadecanoylglycerol => CMP + 2 H+ + Diisoheptadecanoylphosphatidylserine in the cytosol_0. isoheptadecanoyl-CDPdiacylglycerol-serine O-phosphatidyltransferase (EC 2.7.8.8), encoded by Aliivibrio_salmonicida_A_A32_bc76__testmultiplegenomes.RAST.CDS.2686.
- 2 H+ + Diisoheptadecanoylphosphatidylserine => CO2 + Diisoheptadecanoylphosphatidylethanolamine in the cytosol_0. isoheptadecanoyl-phosphatidylserine decarboxylase (EC 4.1.1.65), encoded by Aliivibrio_salmonicida_A_A32_bc76__testmultiplegenomes.RAST.CDS.3635 or Aliivibrio_salmonicida_A_A32_bc76__testmultiplegenomes.RAST.CDS.3642 or Aliivibrio_salmonicida_A_A32_bc76__testmultiplegenomes.RAST.CDS.2600.
- L-Serine + CDP-1,2-ditetradec-7-enoylglycerol => CMP + 2 H+ + phosphatidylserine ditetradec-7-enoyl in the cytosol_0. Phosphatidylserine syntase (n-C14:1) (EC 2.7.8.8), encoded by Aliivibrio_salmonicida_A_A32_bc76__testmultiplegenomes.RAST.CDS.2686.
- 2 H+ + phosphatidylserine ditetradec-7-enoyl => CO2 + phosphatidylethanolamine ditetradec-7-enoyl in the cytosol_0. Phosphatidylserine decarboxylase (n-C14:1) (EC 4.1.1.65), encoded by Aliivibrio_salmonicida_A_A32_bc76__testmultiplegenomes.RAST.CDS.3635 or Aliivibrio_salmonicida_A_A32_bc76__testmultiplegenomes.RAST.CDS.3642 or Aliivibrio_salmonicida_A_A32_bc76__testmultiplegenomes.RAST.CDS.2600.
- L-Serine + CDP-1,2-dihexadecanoylglycerol => CMP + 2 H+ + phosphatidylserine dihexadecanoyl in the cytosol_0. Phosphatidylserine syntase (n-C16:0) (EC 2.7.8.8), encoded by Aliivibrio_salmonicida_A_A32_bc76__testmultiplegenomes.RAST.CDS.2686.
- 2 H+ + phosphatidylserine dihexadecanoyl => CO2 + phosphatidylethanolamine dihexadecanoyl in the cytosol_0. Phosphatidylserine decarboxylase (n-C16:0) (EC 4.1.1.65), encoded by Aliivibrio_salmonicida_A_A32_bc76__testmultiplegenomes.RAST.CDS.2600 or Aliivibrio_salmonicida_A_A32_bc76__testmultiplegenomes.RAST.CDS.3635 or Aliivibrio_salmonicida_A_A32_bc76__testmultiplegenomes.RAST.CDS.3642.
- Glycerol-3-phosphate + fa12coa => CoA + 1-anteisoheptadecanoyl-sn-glycerol 3-phosphate in the cytosol_0. anteisoheptadecanoyl-glycerol-3-phosphate O-acyltransferase (EC 2.3.1.15), encoded by Aliivibrio_salmonicida_A_A32_bc76__testmultiplegenomes.RAST.CDS.2702.
- H+ + Glycerol-3-phosphate + Palmitoyl-CoA => CoA + 1-hexadecanoyl-sn-glycerol 3-phosphate in the cytosol_0. glycerol 3 phosphate acyl coa acyltransferase 16 0 (EC 2.3.1.15), encoded by Aliivibrio_salmonicida_A_A32_bc76__testmultiplegenomes.RAST.CDS.2702.
- Glycerol-3-phosphate + CDP-1,2-dianteisoheptadecanoylglycerol <=> CMP + Dianteisoheptadecanoylphosphatidylglycerophosphate in the cytosol_0. anteisoheptadecanoyl-CDPdiacylglycerol:sn-glycerol-3-phosphate 3-phosphatidyltransferase (EC 2.7.8.5), encoded by Aliivibrio_salmonicida_A_A32_bc76__testmultiplegenomes.RAST.CDS.945.
- H2O + Dianteisoheptadecanoylphosphatidylglycerophosphate => Phosphate + H+ + Dianteisoheptadecanoylphosphatidylglycerol in the cytosol_0. anteisoheptadecanoyl-Phosphatidylglycerophosphate phosphohydrolase (EC 3.1.3.27), encoded by Aliivibrio_salmonicida_A_A32_bc76__testmultiplegenomes.RAST.CDS.713 or Aliivibrio_salmonicida_A_A32_bc76__testmultiplegenomes.RAST.CDS.1054.
- Glycerol-3-phosphate + CDP-1,2-diisoheptadecanoylglycerol <=> CMP + Diisoheptadecanoylphosphatidylglycerophosphate in the cytosol_0. isoheptadecanoyl-CDPdiacylglycerol:sn-glycerol-3-phosphate 3-phosphatidyltransferase (EC 2.7.8.5), encoded by Aliivibrio_salmonicida_A_A32_bc76__testmultiplegenomes.RAST.CDS.945.
- H2O + Diisoheptadecanoylphosphatidylglycerophosphate => Phosphate + H+ + Diisoheptadecanoylphosphatidylglycerol in the cytosol_0. isoheptadecanoyl-Phosphatidylglycerophosphate phosphohydrolase (EC 3.1.3.27), encoded by Aliivibrio_salmonicida_A_A32_bc76__testmultiplegenomes.RAST.CDS.713 or Aliivibrio_salmonicida_A_A32_bc76__testmultiplegenomes.RAST.CDS.1054.
- 2 H+ + Glycerol-3-phosphate + Palmitoyl-ACP => ACP + 1-hexadecanoyl-sn-glycerol 3-phosphate in the cytosol_0. glycerol-3-phosphate acyltransferase (C16:0) (EC 2.3.1.15), encoded by Aliivibrio_salmonicida_A_A32_bc76__testmultiplegenomes.RAST.CDS.2702 or (Aliivibrio_salmonicida_A_A32_bc76__testmultiplegenomes.RAST.CDS.1969 or Aliivibrio_salmonicida_A_A32_bc76__testmultiplegenomes.RAST.CDS.1998).
- H2O + 1-hexadec-9-enoyl-sn-glycerol 3-phosphate <=> 2 H+ + Glycerol-3-phosphate + hexadecenoate in the cytosol_0. Lysophospholipase L1 (2-acylglycerophosphotidate, n-C16:1) (periplasm) (EC 3.1.1.5), encoded by (Aliivibrio_salmonicida_A_A32_bc76__testmultiplegenomes.RAST.CDS.3970 or Aliivibrio_salmonicida_A_A32_bc76__testmultiplegenomes.RAST.CDS.3943) or (Aliivibrio_salmonicida_A_A32_bc76__testmultiplegenomes.RAST.CDS.1699 or Aliivibrio_salmonicida_A_A32_bc76__testmultiplegenomes.RAST.CDS.2739).
- Glycerol-3-phosphate + CDP-1,2-diisotetradecanoylglycerol <=> CMP + Diisotetradecanoylphosphatidylglycerophosphate in the cytosol_0. isotetradecanoyl-CDPdiacylglycerol:sn-glycerol-3-phosphate 3-phosphatidyltransferase (EC 2.7.8.5), encoded by Aliivibrio_salmonicida_A_A32_bc76__testmultiplegenomes.RAST.CDS.945.
- H2O + Diisotetradecanoylphosphatidylglycerophosphate => Phosphate + H+ + Diisotetradecanoylphosphatidylglycerol in the cytosol_0. isotetradecanoyl-Phosphatidylglycerophosphate phosphohydrolase (EC 3.1.3.27), encoded by Aliivibrio_salmonicida_A_A32_bc76__testmultiplegenomes.RAST.CDS.713 or Aliivibrio_salmonicida_A_A32_bc76__testmultiplegenomes.RAST.CDS.1054.
- Glycerol-3-phosphate + CDP-1,2-didodecanoylglycerol <=> CMP + Phosphatidylglycerophosphate didodecanoyl in the cytosol_0. Phosphatidylglycerol synthase (n-C12:0) (EC 2.7.8.5), encoded by Aliivibrio_salmonicida_A_A32_bc76__testmultiplegenomes.RAST.CDS.945.
- H2O + Phosphatidylglycerophosphate didodecanoyl => Phosphate + H+ + Phosphatidylglycerol didodecanoyl in the cytosol_0. phosphatidylglycerol phosphate phosphatase (n-C14:0) (EC 3.1.3.27), encoded by Aliivibrio_salmonicida_A_A32_bc76__testmultiplegenomes.RAST.CDS.713 or Aliivibrio_salmonicida_A_A32_bc76__testmultiplegenomes.RAST.CDS.1054.
- Glycerol-3-phosphate + CDP-1,2-dihexadec-9-enoylglycerol <=> CMP + Phosphatidylglycerophosphate dihexadec-9-enoyl in the cytosol_0. Phosphatidylglycerol synthase (n-C16:1) (EC 2.7.8.5), encoded by Aliivibrio_salmonicida_A_A32_bc76__testmultiplegenomes.RAST.CDS.945.
- H2O + Phosphatidylglycerophosphate dihexadec-9-enoyl => Phosphate + H+ + Phosphatidylglycerol dihexadec-9-enoyl in the cytosol_0. phosphatidylglycerol phosphate phosphatase (n-C16:1) (EC 3.1.3.27), encoded by Aliivibrio_salmonicida_A_A32_bc76__testmultiplegenomes.RAST.CDS.713 or Aliivibrio_salmonicida_A_A32_bc76__testmultiplegenomes.RAST.CDS.1054.
- H2O + 1-Acyl-sn-glycero-3-phosphoglycerol hexadec-9-enoyl <=> H+ + Glycerophosphoglycerol + hexadecenoate in the cytosol_0. Lysophospholipase L1 (2-acylglycerophosphoglycerol, n-C16:1) (periplasm) (EC 3.1.1.5), encoded by (Aliivibrio_salmonicida_A_A32_bc76__testmultiplegenomes.RAST.CDS.3970 or Aliivibrio_salmonicida_A_A32_bc76__testmultiplegenomes.RAST.CDS.3943) or (Aliivibrio_salmonicida_A_A32_bc76__testmultiplegenomes.RAST.CDS.1699 or Aliivibrio_salmonicida_A_A32_bc76__testmultiplegenomes.RAST.CDS.2739).
- H2O + Glycerophosphoglycerol => H+ + Glycerol-3-phosphate + Glycerol in the cytosol_0. Glycerophosphodiester phosphodiesterase (Glycerophosphoglycerol) (EC 3.1.4.46), encoded by Aliivibrio_salmonicida_A_A32_bc76__testmultiplegenomes.RAST.CDS.3656.
- H2O + 2-Acyl-sn-glycero-3-phosphoglycerol dodecanoyl <=> H+ + ddca + Glycerophosphoglycerol in the cytosol_0. Lysophospholipase L2 (2-acylglycerophosphoglycerol, n-C12:0) (EC 3.1.1.5), encoded by (Aliivibrio_salmonicida_A_A32_bc76__testmultiplegenomes.RAST.CDS.3943 or Aliivibrio_salmonicida_A_A32_bc76__testmultiplegenomes.RAST.CDS.3970) or (Aliivibrio_salmonicida_A_A32_bc76__testmultiplegenomes.RAST.CDS.2739 or Aliivibrio_salmonicida_A_A32_bc76__testmultiplegenomes.RAST.CDS.1699).
- H2O + 1-Acyl-sn-glycero-3-phosphoethanolamine dodecanoyl <=> H+ + Glycerophosphoethanolamine + ddca in the cytosol_0. Lysophospholipase L1 (2-acylglycerophosphoethanolamine, n-C12:0) (periplasm) (EC 3.1.1.5), encoded by (Aliivibrio_salmonicida_A_A32_bc76__testmultiplegenomes.RAST.CDS.3970 or Aliivibrio_salmonicida_A_A32_bc76__testmultiplegenomes.RAST.CDS.3943) or (Aliivibrio_salmonicida_A_A32_bc76__testmultiplegenomes.RAST.CDS.1699 or Aliivibrio_salmonicida_A_A32_bc76__testmultiplegenomes.RAST.CDS.2739).
- H2O + 2-Acyl-sn-glycero-3-phosphoethanolamine octadec-11-enoyl <=> H+ + Glycerophosphoethanolamine + octadecenoate in the cytosol_0. Lysophospholipase L2 (2-acylglycerophosphoethanolamine, n-C18:1) (EC 3.1.1.5), encoded by (Aliivibrio_salmonicida_A_A32_bc76__testmultiplegenomes.RAST.CDS.3943 or Aliivibrio_salmonicida_A_A32_bc76__testmultiplegenomes.RAST.CDS.3970) or (Aliivibrio_salmonicida_A_A32_bc76__testmultiplegenomes.RAST.CDS.1699 or Aliivibrio_salmonicida_A_A32_bc76__testmultiplegenomes.RAST.CDS.2739).
- H2O + 2-Acyl-sn-glycero-3-phosphoethanolamine (n-C18:0) <=> H+ + Glycerophosphoethanolamine + ocdca in the cytosol_0. Lysophospholipase L2 (2-acylglycerophosphoethanolamine, n-C18:0) (EC 3.1.1.5), encoded by (Aliivibrio_salmonicida_A_A32_bc76__testmultiplegenomes.RAST.CDS.3970 or Aliivibrio_salmonicida_A_A32_bc76__testmultiplegenomes.RAST.CDS.3943) or (Aliivibrio_salmonicida_A_A32_bc76__testmultiplegenomes.RAST.CDS.2739 or Aliivibrio_salmonicida_A_A32_bc76__testmultiplegenomes.RAST.CDS.1699).
- H2O + 1-Acyl-sn-glycero-3-phosphoethanolamine tetradecanoyl <=> H+ + Glycerophosphoethanolamine + Myristic acid in the cytosol_0. Lysophospholipase L1 (2-acylglycerophosphoethanolamine, n-C14:0) (periplasm) (EC 3.1.1.5), encoded by (Aliivibrio_salmonicida_A_A32_bc76__testmultiplegenomes.RAST.CDS.3943 or Aliivibrio_salmonicida_A_A32_bc76__testmultiplegenomes.RAST.CDS.3970) or (Aliivibrio_salmonicida_A_A32_bc76__testmultiplegenomes.RAST.CDS.1699 or Aliivibrio_salmonicida_A_A32_bc76__testmultiplegenomes.RAST.CDS.2739).
- H2O + 1-Acyl-sn-glycero-3-phosphoethanolamine hexadecanoyl <=> H+ + Palmitate + Glycerophosphoethanolamine in the cytosol_0. Lysophospholipase L1 (2-acylglycerophosphoethanolamine, n-C16:0) (periplasm) (EC 3.1.1.5), encoded by (Aliivibrio_salmonicida_A_A32_bc76__testmultiplegenomes.RAST.CDS.3970 or Aliivibrio_salmonicida_A_A32_bc76__testmultiplegenomes.RAST.CDS.3943) or (Aliivibrio_salmonicida_A_A32_bc76__testmultiplegenomes.RAST.CDS.2739 or Aliivibrio_salmonicida_A_A32_bc76__testmultiplegenomes.RAST.CDS.1699).
- H2O + 1-Acyl-sn-glycero-3-phosphoglycerol hexadecanoyl <=> H+ + Palmitate + Glycerophosphoglycerol in the cytosol_0. Lysophospholipase L1 (2-acylglycerophosphoglycerol, n-C16:0) (periplasm) (EC 3.1.1.5), encoded by (Aliivibrio_salmonicida_A_A32_bc76__testmultiplegenomes.RAST.CDS.3970 or Aliivibrio_salmonicida_A_A32_bc76__testmultiplegenomes.RAST.CDS.3943) or (Aliivibrio_salmonicida_A_A32_bc76__testmultiplegenomes.RAST.CDS.2739 or Aliivibrio_salmonicida_A_A32_bc76__testmultiplegenomes.RAST.CDS.1699).
- H2O + 1-Acyl-sn-glycero-3-phosphoglycerol octadecanoyl <=> H+ + ocdca + Glycerophosphoglycerol in the cytosol_0. Lysophospholipase L1 (2-acylglycerophosphoglycerol, n-C18:0) (periplasm) (EC 3.1.1.5), encoded by (Aliivibrio_salmonicida_A_A32_bc76__testmultiplegenomes.RAST.CDS.3943 or Aliivibrio_salmonicida_A_A32_bc76__testmultiplegenomes.RAST.CDS.3970) or (Aliivibrio_salmonicida_A_A32_bc76__testmultiplegenomes.RAST.CDS.1699 or Aliivibrio_salmonicida_A_A32_bc76__testmultiplegenomes.RAST.CDS.2739).
- H2O + 1,2-dioctadecanoyl-sn-glycerol 3-phosphate <=> H+ + ocdca + 2-octadecanoyl-sn-glycerol 3-phosphate in the cytosol_0. Phospholipase A1 (phosphatidate, n-C18:0) (periplasm) (EC 3.1.1.32), encoded by Aliivibrio_salmonicida_A_A32_bc76__testmultiplegenomes.RAST.CDS.1042.
- H2O + 2-Acyl-sn-glycero-3-phosphoglycerol octadecanoyl <=> H+ + ocdca + Glycerophosphoglycerol in the cytosol_0. Lysophospholipase L2 (2-acylglycerophosphoglycerol, n-C18:0) (EC 3.1.1.5), encoded by (Aliivibrio_salmonicida_A_A32_bc76__testmultiplegenomes.RAST.CDS.3970 or Aliivibrio_salmonicida_A_A32_bc76__testmultiplegenomes.RAST.CDS.3943) or (Aliivibrio_salmonicida_A_A32_bc76__testmultiplegenomes.RAST.CDS.2739 or Aliivibrio_salmonicida_A_A32_bc76__testmultiplegenomes.RAST.CDS.1699).
- H2O + 1-Acyl-sn-glycero-3-phosphoglycerol tetradec-7-enoyl <=> H+ + Glycerophosphoglycerol + tetradecenoate in the cytosol_0. Lysophospholipase L1 (2-acylglycerophosphoglycerol, n-C14:1) (periplasm) (EC 3.1.1.5), encoded by (Aliivibrio_salmonicida_A_A32_bc76__testmultiplegenomes.RAST.CDS.3970 or Aliivibrio_salmonicida_A_A32_bc76__testmultiplegenomes.RAST.CDS.3943) or (Aliivibrio_salmonicida_A_A32_bc76__testmultiplegenomes.RAST.CDS.2739 or Aliivibrio_salmonicida_A_A32_bc76__testmultiplegenomes.RAST.CDS.1699).
- H2O + 2-Acyl-sn-glycero-3-phosphoglycerol tetradecanoyl <=> H+ + Glycerophosphoglycerol + Myristic acid in the cytosol_0. Lysophospholipase L2 (2-acylglycerophosphoglycerol, n-C14:0) (EC 3.1.1.5), encoded by (Aliivibrio_salmonicida_A_A32_bc76__testmultiplegenomes.RAST.CDS.3943 or Aliivibrio_salmonicida_A_A32_bc76__testmultiplegenomes.RAST.CDS.3970) or (Aliivibrio_salmonicida_A_A32_bc76__testmultiplegenomes.RAST.CDS.2739 or Aliivibrio_salmonicida_A_A32_bc76__testmultiplegenomes.RAST.CDS.1699).
- H2O + 2-Acyl-sn-glycero-3-phosphoglycerol octadec-11-enoyl <=> H+ + Glycerophosphoglycerol + octadecenoate in the cytosol_0. Lysophospholipase L2 (2-acylglycerophosphoglycerol, n-C18:1) (EC 3.1.1.5), encoded by (Aliivibrio_salmonicida_A_A32_bc76__testmultiplegenomes.RAST.CDS.3943 or Aliivibrio_salmonicida_A_A32_bc76__testmultiplegenomes.RAST.CDS.3970) or (Aliivibrio_salmonicida_A_A32_bc76__testmultiplegenomes.RAST.CDS.2739 or Aliivibrio_salmonicida_A_A32_bc76__testmultiplegenomes.RAST.CDS.1699).
- H2O + 1-Acyl-sn-glycero-3-phosphoglycerol dodecanoyl <=> H+ + ddca + Glycerophosphoglycerol in the cytosol_0. Lysophospholipase L1 (2-acylglycerophosphoglycerol, n-C12:0) (periplasm) (EC 3.1.1.5), encoded by (Aliivibrio_salmonicida_A_A32_bc76__testmultiplegenomes.RAST.CDS.3943 or Aliivibrio_salmonicida_A_A32_bc76__testmultiplegenomes.RAST.CDS.3970) or (Aliivibrio_salmonicida_A_A32_bc76__testmultiplegenomes.RAST.CDS.1699 or Aliivibrio_salmonicida_A_A32_bc76__testmultiplegenomes.RAST.CDS.2739).
- H2O + 1-Acyl-sn-glycero-3-phosphoglycerol tetradecanoyl <=> H+ + Glycerophosphoglycerol + Myristic acid in the cytosol_0. Lysophospholipase L1 (2-acylglycerophosphoglycerol, n-C14:0) (periplasm) (EC 3.1.1.5), encoded by (Aliivibrio_salmonicida_A_A32_bc76__testmultiplegenomes.RAST.CDS.3970 or Aliivibrio_salmonicida_A_A32_bc76__testmultiplegenomes.RAST.CDS.3943) or (Aliivibrio_salmonicida_A_A32_bc76__testmultiplegenomes.RAST.CDS.2739 or Aliivibrio_salmonicida_A_A32_bc76__testmultiplegenomes.RAST.CDS.1699).
- H2O + 1-Acyl-sn-glycero-3-phosphoglycerol octadec-11-enoyl <=> H+ + Glycerophosphoglycerol + octadecenoate in the cytosol_0. Lysophospholipase L1 (2-acylglycerophosphoglycerol, n-C18:1) (periplasm) (EC 3.1.1.5), encoded by (Aliivibrio_salmonicida_A_A32_bc76__testmultiplegenomes.RAST.CDS.3943 or Aliivibrio_salmonicida_A_A32_bc76__testmultiplegenomes.RAST.CDS.3970) or (Aliivibrio_salmonicida_A_A32_bc76__testmultiplegenomes.RAST.CDS.1699 or Aliivibrio_salmonicida_A_A32_bc76__testmultiplegenomes.RAST.CDS.2739).
- H2O + 2-Acyl-sn-glycero-3-phosphoglycerol hexadec-9-enoyl <=> H+ + Glycerophosphoglycerol + hexadecenoate in the cytosol_0. Lysophospholipase L2 (2-acylglycerophosphoglycerol, n-C16:1) (EC 3.1.1.5), encoded by (Aliivibrio_salmonicida_A_A32_bc76__testmultiplegenomes.RAST.CDS.3943 or Aliivibrio_salmonicida_A_A32_bc76__testmultiplegenomes.RAST.CDS.3970) or (Aliivibrio_salmonicida_A_A32_bc76__testmultiplegenomes.RAST.CDS.2739 or Aliivibrio_salmonicida_A_A32_bc76__testmultiplegenomes.RAST.CDS.1699).
- ATP + CoA + hexadecenoate => PPi + AMP + Hexadecenoyl-CoA in the cytosol_0. fatty-acid--CoA ligase (hexadecenoate), peroxisomal, encoded by Aliivibrio_salmonicida_A_A32_bc76__testmultiplegenomes.RAST.CDS.863 or Aliivibrio_salmonicida_A_A32_bc76__testmultiplegenomes.RAST.CDS.516 or Aliivibrio_salmonicida_A_A32_bc76__testmultiplegenomes.RAST.CDS.2526 or Aliivibrio_salmonicida_A_A32_bc76__testmultiplegenomes.RAST.CDS.2534.
- H2O + 2-Acyl-sn-glycero-3-phosphoethanolamine hexadec-9-enoyl <=> H+ + Glycerophosphoethanolamine + hexadecenoate in the cytosol_0. Lysophospholipase L2 (2-acylglycerophosphoethanolamine, n-C16:1) (EC 3.1.1.5), encoded by (Aliivibrio_salmonicida_A_A32_bc76__testmultiplegenomes.RAST.CDS.3970 or Aliivibrio_salmonicida_A_A32_bc76__testmultiplegenomes.RAST.CDS.3943) or (Aliivibrio_salmonicida_A_A32_bc76__testmultiplegenomes.RAST.CDS.1699 or Aliivibrio_salmonicida_A_A32_bc76__testmultiplegenomes.RAST.CDS.2739).
- H2O + 1-Acyl-sn-glycero-3-phosphoethanolamine tetradec-7-enoyl <=> H+ + Glycerophosphoethanolamine + tetradecenoate in the cytosol_0. Lysophospholipase L1 (2-acylglycerophosphoethanolamine, n-C14:1) (periplasm) (EC 3.1.1.5), encoded by (Aliivibrio_salmonicida_A_A32_bc76__testmultiplegenomes.RAST.CDS.3970 or Aliivibrio_salmonicida_A_A32_bc76__testmultiplegenomes.RAST.CDS.3943) or (Aliivibrio_salmonicida_A_A32_bc76__testmultiplegenomes.RAST.CDS.1699 or Aliivibrio_salmonicida_A_A32_bc76__testmultiplegenomes.RAST.CDS.2739).
- ATP + CoA + octadecenoate => PPi + AMP + Octadecenoyl-CoA in the cytosol_0. fatty-acid--CoA ligase (octadecenoate), encoded by Aliivibrio_salmonicida_A_A32_bc76__testmultiplegenomes.RAST.CDS.2534 or Aliivibrio_salmonicida_A_A32_bc76__testmultiplegenomes.RAST.CDS.2526 or Aliivibrio_salmonicida_A_A32_bc76__testmultiplegenomes.RAST.CDS.516 or Aliivibrio_salmonicida_A_A32_bc76__testmultiplegenomes.RAST.CDS.863.
- => DNA replication in the cytosol_0. DNA replication, encoded by (Aliivibrio_salmonicida_A_A32_bc76__testmultiplegenomes.RAST.CDS.2222 or Aliivibrio_salmonicida_A_A32_bc76__testmultiplegenomes.RAST.CDS.2960 or Aliivibrio_salmonicida_A_A32_bc76__testmultiplegenomes.RAST.CDS.4217) or (Aliivibrio_salmonicida_A_A32_bc76__testmultiplegenomes.RAST.CDS.2233 and Aliivibrio_salmonicida_A_A32_bc76__testmultiplegenomes.RAST.CDS.1552 and Aliivibrio_salmonicida_A_A32_bc76__testmultiplegenomes.RAST.CDS.1 and Aliivibrio_salmonicida_A_A32_bc76__testmultiplegenomes.RAST.CDS.336 and Aliivibrio_salmonicida_A_A32_bc76__testmultiplegenomes.RAST.CDS.886 and Aliivibrio_salmonicida_A_A32_bc76__testmultiplegenomes.RAST.CDS.2 and Aliivibrio_salmonicida_A_A32_bc76__testmultiplegenomes.RAST.CDS.4 and Aliivibrio_salmonicida_A_A32_bc76__testmultiplegenomes.RAST.CDS.1752 and Aliivibrio_salmonicida_A_A32_bc76__testmultiplegenomes.RAST.CDS.2542 and (Aliivibrio_salmonicida_A_A32_bc76__testmultiplegenomes.RAST.CDS.1992 or Aliivibrio_salmonicida_A_A32_bc76__testmultiplegenomes.RAST.CDS.1993) and Aliivibrio_salmonicida_A_A32_bc76__testmultiplegenomes.RAST.CDS.761) or (Aliivibrio_salmonicida_A_A32_bc76__testmultiplegenomes.RAST.CDS.942 or Aliivibrio_salmonicida_A_A32_bc76__testmultiplegenomes.RAST.CDS.941) or Aliivibrio_salmonicida_A_A32_bc76__testmultiplegenomes.RAST.CDS.495 or Aliivibrio_salmonicida_A_A32_bc76__testmultiplegenomes.RAST.CDS.396 or (Aliivibrio_salmonicida_A_A32_bc76__testmultiplegenomes.RAST.CDS.2521 or Aliivibrio_salmonicida_A_A32_bc76__testmultiplegenomes.RAST.CDS.2522).
- H2O + ATP + GTP + Sulfate => Phosphate + PPi + GDP + H+ + APS in the cytosol_0. Sulfate adenyltransferase, encoded by Aliivibrio_salmonicida_A_A32_bc76__testmultiplegenomes.RAST.CDS.297 and Aliivibrio_salmonicida_A_A32_bc76__testmultiplegenomes.RAST.CDS.296.
- Succinylbenzoyl-CoA => CoA + 1-4-Dihydroxy-2-naphthoate in the cytosol_0. O-Succinylbenzoyl-CoA 1,4-dihydroxy-2-naphthoate-lyase (EC 4.1.3.36), encoded by Aliivibrio_salmonicida_A_A32_bc76__testmultiplegenomes.RAST.CDS.902.
- 12-methyl-3-hydroxy-tetra-decanoyl-ACP <=> H2O + 12-methyl-trans-tetra-dec-2-enoyl-ACP in the cytosol_0. 12-methyl-3-hydroxy-tetra-decanoyl-ACP hydro-lyase (EC 4.2.1.0), encoded by Aliivibrio_salmonicida_A_A32_bc76__testmultiplegenomes.RAST.CDS.1445.
- H2O + Bis(5'-adenosyl) pentaphosphate <=> ATP + ADP in the cytosol_0. P1 P5 bis5 adenosylpentaphosphate nucleotidohydrolase ATP forming (EC 3.6.1.61), encoded by Aliivibrio_salmonicida_A_A32_bc76__testmultiplegenomes.RAST.CDS.251.
- 8-methyl-3-hydroxy-decanoyl-ACP <=> H2O + 8-methyl-trans-dec-2-enoyl-ACP in the cytosol_0. 8-methyl-3-hydroxy-decanoyl-ACP hydro-lyase (EC 4.2.1.0), encoded by Aliivibrio_salmonicida_A_A32_bc76__testmultiplegenomes.RAST.CDS.1445.
- S-Adenosyl-L-methionine + Tetrahydropteroyltri-L-glutamate => S-Adenosyl-homocysteine + H+ + 5-Methyltetrahydropteroyltri-L-glutamate in the cytosol_0. Methyltransferase (EC 2.1.1.-), encoded by Aliivibrio_salmonicida_A_A32_bc76__testmultiplegenomes.RAST.CDS.844.
- ATP + 1,2-Diacyl-sn-glycerol ditetradec-7-enoyl => ADP + 1,2-ditetradec-7-enoyl-sn-glycerol 3-phosphate in the cytosol_0. diacylglycerol kinase (n-C14:1) (EC 2.7.1.107), encoded by Aliivibrio_salmonicida_A_A32_bc76__testmultiplegenomes.RAST.CDS.410.
- CTP + 1,2-ditetradec-7-enoyl-sn-glycerol 3-phosphate => PPi + H+ + CDP-1,2-ditetradec-7-enoylglycerol in the cytosol_0. CDP-diacylglycerol synthetase (n-C14:1) (EC 2.7.7.41), encoded by Aliivibrio_salmonicida_A_A32_bc76__testmultiplegenomes.RAST.CDS.2244.
- ATP + 1,2-Dianteisoheptadecanoyl-sn-glycerol <=> ADP + 1,2-dianteisoheptadecanoyl-sn-glycerol 3-phosphate in the cytosol_0. anteisoheptadecanoyl-Diacylglycerol kinase (EC 2.7.1.107), encoded by Aliivibrio_salmonicida_A_A32_bc76__testmultiplegenomes.RAST.CDS.410.
- CTP + 1,2-dianteisoheptadecanoyl-sn-glycerol 3-phosphate => PPi + H+ + CDP-1,2-dianteisoheptadecanoylglycerol in the cytosol_0. anteisoheptadecanoyl-phosphatidate cytidylyltransferase (EC 2.7.7.41), encoded by Aliivibrio_salmonicida_A_A32_bc76__testmultiplegenomes.RAST.CDS.2244.
- 5-methyl-3-hydroxy-hexanoyl-ACP <=> H2O + 5-methyl-trans-hex-2-enoyl-ACP in the cytosol_0. 5-methyl-3-hydroxy-hexanoyl-ACP hydro-lyase (EC 4.2.1.0), encoded by Aliivibrio_salmonicida_A_A32_bc76__testmultiplegenomes.RAST.CDS.2238 or Aliivibrio_salmonicida_A_A32_bc76__testmultiplegenomes.RAST.CDS.1445.
- 7-methyl-3-hydroxy-octanoyl-ACP <=> H2O + 7-methyl-trans-oct-2-enoyl-ACP in the cytosol_0. 7-methyl-3-hydroxy-octanoyl-ACP hydro-lyase (EC 4.2.1.0), encoded by Aliivibrio_salmonicida_A_A32_bc76__testmultiplegenomes.RAST.CDS.2238 or Aliivibrio_salmonicida_A_A32_bc76__testmultiplegenomes.RAST.CDS.1445.
- Acetyl-CoA + Spermidine => CoA + H+ + N8-Acetylspermidine in the cytosol_0. Spermidine acetyltransferase (N8) (EC 2.3.1.57), encoded by Aliivibrio_salmonicida_A_A32_bc76__testmultiplegenomes.RAST.CDS.3555.
- 2 GSH + H+ + Arsenate <=> H2O + Oxidized glutathione + Arsenite in the cytosol_0. arsenate reductase, encoded by Aliivibrio_salmonicida_A_A32_bc76__testmultiplegenomes.RAST.CDS.999.
- H2O + ATP + Selenomethionine => Phosphate + PPi + H+ + Se-Adenosylselenomethionine in the cytosol_0. ATP L selenomethione S adenosyltransferase (EC 2.5.1.6), encoded by Aliivibrio_salmonicida_A_A32_bc76__testmultiplegenomes.RAST.CDS.432.
- NAD + TTP => NADP + H+ + dTDP in the cytosol_0. NAD kinase (dTTP) (EC 2.7.1.23), encoded by Aliivibrio_salmonicida_A_A32_bc76__testmultiplegenomes.RAST.CDS.2296.
- H2O + gly-pro-L => Glycine + L-Proline in the cytosol_0. methionyl aminopeptidase, encoded by Aliivibrio_salmonicida_A_A32_bc76__testmultiplegenomes.RAST.CDS.2250 or Aliivibrio_salmonicida_A_A32_bc76__testmultiplegenomes.RAST.CDS.4265 or Aliivibrio_salmonicida_A_A32_bc76__testmultiplegenomes.RAST.CDS.1455 or Aliivibrio_salmonicida_A_A32_bc76__testmultiplegenomes.RAST.CDS.397 or Aliivibrio_salmonicida_A_A32_bc76__testmultiplegenomes.RAST.CDS.614.
- L-Proline + Ubiquinone-8 => H+ + 1-Pyrroline-5-carboxylate + Ubiquinol-8 in the cytosol_0. proline oxidase (EC 1.5.1.2), encoded by Aliivibrio_salmonicida_A_A32_bc76__testmultiplegenomes.RAST.CDS.2854.
- ATP + CoA + fa4 => PPi + AMP + fa4coa in the cytosol_0. FACOAL150(anteiso) (EC 6.2.1.3), encoded by Aliivibrio_salmonicida_A_A32_bc76__testmultiplegenomes.RAST.CDS.863 or Aliivibrio_salmonicida_A_A32_bc76__testmultiplegenomes.RAST.CDS.516 or Aliivibrio_salmonicida_A_A32_bc76__testmultiplegenomes.RAST.CDS.2526 or Aliivibrio_salmonicida_A_A32_bc76__testmultiplegenomes.RAST.CDS.2534.
- (R)-3-Hydroxyacyl-[acyl-carrier protein] <=> H2O + But-2-enoyl-[acyl-carrier protein] in the cytosol_0. 3-hydroxyacyl-[acyl-carrier-protein] dehydratase (n-C4:0) (EC 4.2.1.58), encoded by Aliivibrio_salmonicida_A_A32_bc76__testmultiplegenomes.RAST.CDS.1445.
- ATP + 1,2-Diisopentadecanoyl-sn-glycerol <=> ADP + 1,2-diisopentadecanoyl-sn-glycerol 3-phosphate in the cytosol_0. isopentadecanoyl-Diacylglycerol kinase (EC 2.7.1.107), encoded by Aliivibrio_salmonicida_A_A32_bc76__testmultiplegenomes.RAST.CDS.410.
- CTP + 1,2-diisopentadecanoyl-sn-glycerol 3-phosphate => PPi + H+ + CDP-1,2-diisopentadecanoylglycerol in the cytosol_0. isopentadecanoyl-phosphatidate cytidylyltransferase (EC 2.7.7.41), encoded by Aliivibrio_salmonicida_A_A32_bc76__testmultiplegenomes.RAST.CDS.2244.